A KEGG organism pathway
Organism: Campylobacter jejuni subsp. jejuni 00-2426 (Prokaryotes > Bacteria > Campylobacterota > Campylobacter)
The steps and any description are KEGG's general ones. This genome's genes are matched to them by orthology.

[Reaction sequence 1]
1. 5-Phospho-alpha-D-ribose 1-diphosphate <=> 1-(5-Phospho-D-ribosyl)-ATP. 1-(5-Phospho-D-ribosyl)-ATP + Diphosphate <=> ATP + 5-Phospho-alpha-D-ribose 1-diphosphate (R01071, EC 2.4.2.17). Catalysed by ATP phosphoribosyltransferase: hisG (N564_01584).
2. 1-(5-Phospho-D-ribosyl)-ATP => Phosphoribosyl-AMP. 1-(5-Phospho-D-ribosyl)-ATP + H2O <=> Phosphoribosyl-AMP + Diphosphate (R04035, EC 3.6.1.31). Catalysed by phosphoribosyl-AMP cyclohydrolase / phosphoribosyl-ATP pyrophosphohydrolase: N564_01591.
3. Phosphoribosyl-AMP => 5-(5-Phospho-D-ribosylaminoformimino)-1-(5-phosphoribosyl)-imidazole-4-carboxamide. Phosphoribosyl-AMP + H2O <=> 5-(5-Phospho-D-ribosylaminoformimino)-1-(5-phosphoribosyl)-imidazole-4-carboxamide (R04037, EC 3.5.4.19). Catalysed by phosphoribosyl-AMP cyclohydrolase / phosphoribosyl-ATP pyrophosphohydrolase: N564_01591.
4. 5-(5-Phospho-D-ribosylaminoformimino)-1-(5-phosphoribosyl)-imidazole-4-carboxamide <=> N-(5'-Phospho-D-1'-ribulosylformimino)-5-amino-1-(5''-phospho-D-ribosyl)-4-imidazolecarboxamide (R04640, EC 5.3.1.16). Catalysed by phosphoribosylformimino-5-aminoimidazole carboxamide ribotide isomerase: N564_01588.
5. N-(5'-Phospho-D-1'-ribulosylformimino)-5-amino-1-(5''-phospho-D-ribosyl)-4-imidazolecarboxamide => D-erythro-1-(Imidazol-4-yl)glycerol 3-phosphate. N-(5'-Phospho-D-1'-ribulosylformimino)-5-amino-1-(5''-phospho-D-ribosyl)-4-imidazolecarboxamide + L-Glutamine <=> D-erythro-1-(Imidazol-4-yl)glycerol 3-phosphate + 1-(5'-Phosphoribosyl)-5-amino-4-imidazolecarboxamide + L-Glutamate (R04558, EC 4.3.2.10). Catalysed by imidazole glycerol-phosphate synthase subunit HisF: N564_01590, N564_01332; imidazole glycerol-phosphate synthase subunit HisH: N564_01587, hisH (N564_01333).
6. D-erythro-1-(Imidazol-4-yl)glycerol 3-phosphate => 3-(Imidazol-4-yl)-2-oxopropyl phosphate. D-erythro-1-(Imidazol-4-yl)glycerol 3-phosphate <=> 3-(Imidazol-4-yl)-2-oxopropyl phosphate + H2O (R03457, EC 4.2.1.19). Catalysed by imidazoleglycerol-phosphate dehydratase / histidinol-phosphatase: N564_01586.
7. 3-(Imidazol-4-yl)-2-oxopropyl phosphate <=> L-Histidinol phosphate. L-Histidinol phosphate + 2-Oxoglutarate <=> 3-(Imidazol-4-yl)-2-oxopropyl phosphate + L-Glutamate (R03243, EC 2.6.1.9). Catalysed by histidinol-phosphate aminotransferase: N564_02385, N564_00301.
8. L-Histidinol phosphate => L-Histidinol. L-Histidinol phosphate + H2O <=> L-Histidinol + Orthophosphate (R03013, EC 3.1.3.15). Catalysed by imidazoleglycerol-phosphate dehydratase / histidinol-phosphatase: N564_01586.
9. L-Histidinol => L-Histidinal. L-Histidinol + NAD+ <=> L-Histidinal + NADH + H+ (R03012, EC 1.1.1.23). Catalysed by histidinol dehydrogenase: hisD (N564_01585).
10. L-Histidinal => L-Histidine. L-Histidinal + H2O + NAD+ <=> L-Histidine + NADH + H+ (R01163, EC 1.1.1.23). Catalysed by histidinol dehydrogenase: hisD.

This pathway is Histidine metabolism - Campylobacter jejuni subsp. jejuni 00-2426.
KEGG pathway cjej00340
Class: Metabolism > Amino acid metabolism

[Modules complete in this genome]
- Histidine biosynthesis, PRPP => histidine (M00026)
